Nicotinate and nicotinamide metabolism in Actinomadura chibensis
Subsystem of 392828.3 (emmamglass/ProbioticsAndWomensHealth), a genome-scale metabolic model of Actinomadura chibensis. It holds 26 reactions and 45 genes.
The model file names no subsystems; reactions are grouped by the subsystem or pathway that their identifiers have in BiGG, VMH, KEGG or MetaCyc, so a group may be only a fragment of its pathway.
The model names genes by KEGG entries, such as gme:Gmet_0714. These are probably homologs, not this organism's own genes.

- H2O + NAD → Nicotinamide ribonucleotide + AMP + 2 H+ in the cytosol. NAD diphosphatase (EC 3.6.1.22, 3.6.1.9), encoded by gme:Gmet_0714 or hrr:HZS55_19170 or actw:F7P10_31820.
- H2O + Nicotinamide ribonucleotide ⇌ NH3 + Nicotinate ribonucleotide in the cytosol. Nicotinamide-D-ribonucleotide amidohydrolase (EC 3.5.1.42), encoded by actw:F7P10_35070.
- Deamido-NAD + H2O ⇌ Nicotinate ribonucleotide + AMP + 2 H+ in the cytosol. Deamino-NAD+ nucleotidohydrolase (EC 3.6.1.22, 3.6.1.9), encoded by gme:Gmet_0714 or hrr:HZS55_19170 or actw:F7P10_31820.
- ATP + Nicotinate ribonucleotide → PPi + Deamido-NAD in the cytosol. Atp:Nicotinamide-Nucleotide Adenylyltransferase, Nucleus (EC 2.7.7.1, 2.7.7.18), encoded by lri:NCTC12151_03650 or bagr:BA6348_21110 or mul:MUL_3692 or actw:F7P10_06405 or actw:F7P10_07825.
- H2O + ATP + L-Glutamine + Deamido-NAD → NAD + PPi + AMP + L-Glutamate + 2 H+ in the cytosol. Nad(+) Synthase (Glutamine-Hydrolysing) (EC 6.3.5.1), encoded by actw:F7P10_36100.
- H2O + Nicotinate ribonucleotide → Phosphate + Nicotinate D-ribonucleoside in the cytosol. Nicotinate D-ribonucleotide phosphohydrolase (EC 3.1.3.5), encoded by tbi:Tbis_0452 or hyz:AXW84_09090 or celh:GXP71_05055 or aym:YM304_03090 or bana:BARAN1_0251 or hdh:G5B40_00990 or mlo:mlr3017 or apt:APA01_24010.
- Nicotinate D-ribonucleoside + Phosphate ⇌ Niacin + H+ + Ribose 1-phosphate in the cytosol. Nicotinate D-ribonucleoside:orthophosphate ribosyltransferase (EC 2.4.2.1), encoded by actw:F7P10_12425 or apv:Apar_0977 or olo:ADJ70_08330.
- H2O + Nicotinamide ⇌ NH3 + Niacin in the cytosol. Nicotinamidase (EC 3.5.1.19, 3.5.1.4), encoded by actw:F7P10_27470.
- H2O + NADP + Niacin ⇌ 6-Hydroxynicotinate + NADPH + H+ in the cytosol. nicotinate:NADP+ 6-oxidoreductase (hydroxylating) (EC 1.17.1.5), encoded by dti:Desti_0416 or dor:Desor_1381.
- PPi + Nicotinate ribonucleotide ⇌ PRPP + Niacin in the cytosol. Nicotinate Phosphoribosyltransferase (EC 2.4.2.11), encoded by actw:F7P10_27475.
- H+ + PRPP + Quinolinate → CO2 + PPi + Nicotinate ribonucleotide in the cytosol. Nicotinate Mononucleotide Pyrophosphorylase (Carboxylating) (EC 2.4.2.19), no gene assigned.
- N-Ribosylnicotinamide + Phosphate ⇌ Nicotinamide + H+ + Ribose 1-phosphate in the cytosol. N-Ribosylnicotinamide:orthophosphate ribosyltransferase (EC 2.4.2.1), encoded by actw:F7P10_12425 or apv:Apar_0977 or olo:ADJ70_08330.
- ATP + Nicotinamide ribonucleotide ⇌ NAD + PPi in the cytosol. Atp:Nicotinamide-Nucleotide Adenylyltransferase, Nucleus (EC 2.7.7.1, 2.7.7.18), encoded by lri:NCTC12151_03650 or bagr:BA6348_21110 or mul:MUL_3692 or actw:F7P10_06405 or actw:F7P10_07825.
- ATP + N-Ribosylnicotinamide ⇌ ADP + H+ + Nicotinamide ribonucleotide in the cytosol. ATP:N-ribosylnicotinamide 5'-phosphotransferase (EC 2.7.1.22), encoded by bagr:BA6348_21110 or actw:F7P10_06405.
- H2O + Nicotinamide ribonucleotide ⇌ Phosphate + N-Ribosylnicotinamide in the cytosol. Nicotinamide ribonucleotide phosphohydrolase (EC 3.1.3.5), encoded by tbi:Tbis_0452 or hyz:AXW84_09090 or celh:GXP71_05055 or aym:YM304_03090 or bana:BARAN1_0251 or hdh:G5B40_00990 or mlo:mlr3017 or apt:APA01_24010.
- NADP + L-Aspartate ⇌ NADPH + H+ + Iminoaspartate in the cytosol. L-aspartate:NADP+ oxidoreductase (deaminating) (EC 1.4.1.21), encoded by salb:XNR_0361 or ldn:H9L06_04415.
- Iminoaspartate + Glycerone-phosphate → 2 H2O + Phosphate + H+ + Quinolinate in the cytosol. Quinolinate Synthase (EC 2.5.1.72), encoded by actw:F7P10_36240 or saga:M5M_19155.
- NAD + L-Aspartate ⇌ NADH + H+ + Iminoaspartate in the cytosol. L-aspartate:NAD+ oxidoreductase (deaminating) (EC 1.4.1.21), encoded by salb:XNR_0361 or ldn:H9L06_04415.
- O2 + L-Aspartate → H2O2 + Iminoaspartate in the cytosol. L-Aspartate Oxidase (EC 1.4.3.16), encoded by nad:NCTC11293_06026 or actw:F7P10_16665.
- NAD + NADPH ⇌ NADH + NADP in the cytosol. Nad(P)(+) Transhydrogenase (B-Specific) (EC 1.6.1.1, 1.6.1.2, 1.6.1.3), encoded by myv:G155_00510 or actw:F7P10_03025 or mjd:JDM601_3589.
- 2,3-Dimethylmalate ⇌ Pyruvate + Propionate in the cytosol. 2,3-Dimethylmalate pyruvate-lyase (EC 4.1.3.32), encoded by diz:CT688_06965 or bpar:BN117_0676.
- NH3 + Maleate ⇌ Maleamate + H2O in the cytosol. Maleamate Amidohydrolase (EC 3.5.1.107), encoded by rrd:RradSPS_1618 or gbr:Gbro_2858.
- ATP + NAD ⇌ NADP + ADP + H+ in the cytosol. Rxnbwi-19.X (EC 2.7.1.23), encoded by afs:AFR_33235 or actw:F7P10_01665 or hma:rrnAC0821.
- (S)-6-Hydroxynicotine + H2O + O2 ⇌ 6-Hydroxypseudooxynicotine + H2O2 in the cytosol. (S)-6-Hydroxynicotine:oxygen oxidoreductase (EC 1.5.3.5), encoded by arx:ARZXY2_4542.
- 2 6-Hydroxypseudooxynicotine + O2 → 2 2,6-Dihydroxypseudooxynicotine in the cytosol. 6-hydroxypseudooxynicotinemonooxygenase (EC 1.14.18.-), encoded by nca:Noca_0606.
- 2,6-Dihydroxypseudooxynicotine + H2O ⇌ 4-Methylaminobutyrate + 2,6-Dihydroxypyridine + H+ in the cytosol. 2,6-dihydroxypseudooxynicotinehydrolase (EC 3.7.1.-, 3.7.1.19), encoded by arx:ARZXY2_4560 or nca:Noca_0613.

Genes: gme:Gmet_0714, hrr:HZS55_19170, actw:F7P10_31820, actw:F7P10_12425, apv:Apar_0977, olo:ADJ70_08330, actw:F7P10_35070, lri:NCTC12151_03650, bagr:BA6348_21110, mul:MUL_3692, actw:F7P10_06405, actw:F7P10_07825, actw:F7P10_36100, arx:ARZXY2_4560, nca:Noca_0613, actw:F7P10_36240, saga:M5M_19155, tbi:Tbis_0452, hyz:AXW84_09090, celh:GXP71_05055, aym:YM304_03090, bana:BARAN1_0251, hdh:G5B40_00990, mlo:mlr3017, apt:APA01_24010, salb:XNR_0361, ldn:H9L06_04415, nad:NCTC11293_06026, actw:F7P10_16665, actw:F7P10_27470, myv:G155_00510, actw:F7P10_03025, mjd:JDM601_3589, diz:CT688_06965, bpar:BN117_0676, nca:Noca_0606, rrd:RradSPS_1618, gbr:Gbro_2858, afs:AFR_33235, actw:F7P10_01665, hma:rrnAC0821, dti:Desti_0416, dor:Desor_1381, actw:F7P10_27475, arx:ARZXY2_4542